Valine, leucine, and isoleucine metabolism in Acinetobacter baumannii W7282
Subsystem of AGORA2 Acinetobacter baumannii W7282, a genome-scale metabolic model of Acinetobacter baumannii W7282, version 2.01. It holds 36 reactions and 43 genes.

1. 3-hydroxyisobutyryl-CoA hydrolase, EC 3.1.2.4
   (S)-3-Hydroxyisobutyryl-CoA + H2O → 3-hydroxy-2-methylpropanoate + CoA + H+  (cytosol)
   Genes: W7282_RS0117080 or W7282_RS0105095

2. 3 hydroxyisobutyrate dehydrogenase, EC 1.1.1.31
   3-hydroxy-2-methylpropanoate + NAD+ → 2-methyl-3-oxopropanoate + H+ + NADH  (cytosol)
   Genes: W7282_RS0105075 or (W7282_RS0103855 or W7282_RS0114585 or W7282_RS0108060 or W7282_RS0108740)

3. methylmalonate-semialdehyde dehydrogenase, EC 1.2.1.27
   2-methyl-3-oxopropanoate + CoA + NAD+ → CO2 + NADH + Propanoyl-CoA  (cytosol)
   Genes: W7282_RS0105070 or W7282_RS0109620

4. acyl-CoA dehydrogenase (Isobutiryl-CoA), EC 1.3.8.1
   2 isobutyryl-CoA(4-) + O2 → 2 2-Methylprop-2-enoyl-CoA + 2 H2O  (cytosol)
   Genes: W7282_RS0111510 or W7282_RS0105085 or W7282_RS0108785 or W7282_RS0108055

5. 2-Methylpropanoyl-coa[c]:(acceptor) 2,3-oxidoreductase, EC 1.3.8.1, 1.3.8.7, 1.3.99.12
   FAD + isobutyryl-CoA(4-) ⇌ 2-Methylprop-2-enoyl-CoA + FADH2  (cytosol)
   Genes: W7282_RS0116015

6. dihydroxy-acid dehydratase (2,3-dihydroxy-3-methylbutanoate), EC 4.2.1.9
   (R)-2,3-Dihydroxy-3-methylbutanoate → 3-methyl-2-oxobutanoate + H2O  (cytosol)
   Genes: 981329.3.420.peg

7. 3-methyl-2-oxobutanoate synthase, EC 2.3.3.13, 4.1.3.12
   3-Carboxy-3-hydroxy-4-methylpentanoate + CoA + H+ ⇌ 3-methyl-2-oxobutanoate + Acetyl-CoA + H2O  (cytosol)
   Genes: 981329.3.756.peg

8. Valine Transaminase, EC 2.6.1.42, 2.6.1.6
   2-Oxoglutarate + L-valine ⇌ 3-methyl-2-oxobutanoate + L-glutamate  (cytosol)
   Genes: 981329.3.1364_18.peg

9. Isoleucine Transaminase, EC 2.6.1.42
   2-Oxoglutarate + L-isoleucine ⇌ 3-methyl-2-oxopentanoate + L-glutamate  (cytosol)
   Genes: 981329.3.1364_18.peg

10. 2-oxoisovalerate dehydrogenase (acylating; 3-methyl-2-oxopentanoate), EC 1.2.1.25
   3-methyl-2-oxopentanoate + CoA + NAD+ → 2-methylbutanoyl-CoA(4-) + CO2 + NADH  (cytosol)

11. (S)-2-methylbutanoyl-coa[c]:acceptor 2,3-oxidoreductase, EC 1.3.8.1, 1.3.8.7, 1.3.99.12
   2-methylbutanoyl-CoA(4-) + FAD ⇌ 2-methylcrotonoyl-CoA(4-) + FADH2  (cytosol)
   Genes: W7282_RS0116015

12. (S)-2-methylbutanoyl-CoA:oxygen 2,3-oxidoreductase, EC 1.3.8.1
   2 2-methylbutanoyl-CoA(4-) + O2 → 2 2-methylcrotonoyl-CoA(4-) + 2 H2O  (cytosol)
   Genes: (W7282_RS0105125 or W7282_RS0107515 or W7282_RS0117210 or W7282_RS0101035 or W7282_RS0111680 or W7282_RS0115820) or (W7282_RS0105085 or W7282_RS0111510 or W7282_RS0108785 or W7282_RS0108055)

13. Leucine Transaminase, EC 2.6.1.42, 2.6.1.6, 2.6.1.67
   2-Oxoglutarate + L-leucine ⇌ 4-methyl-2-oxopentanoate + L-glutamate  (cytosol)
   Genes: 981329.3.1364_18.peg

14. 2-oxoisovalerate dehydrogenase (acylating; 4-methyl-2-oxopentaoate), EC 1.2.1.25
   4-methyl-2-oxopentanoate + CoA + NAD+ ⇌ CO2 + Isovaleryl-CoA + NADH  (cytosol)

15. 3-Methylbutanoyl-CoA:(acceptor) 2,3-oxidoreductase, EC 1.3.8.4
   FAD + Isovaleryl-CoA ⇌ 3-methylbut-2-enoyl-CoA(4-) + FADH2  (cytosol)
   Genes: W7282_RS0108650

16. Methylcrotonyl-CoA carboxylase, EC 6.4.1.4
   3-methylbut-2-enoyl-CoA(4-) + ATP + Bicarbonate ⇌ trans-3-methylglutaconyl-CoA(5-) + ADP + H+ + phosphate  (cytosol)
   Genes: W7282_RS0108665 or (W7282_RS0108655 and unknown gene)

17. (S)-3-Hydroxy-3-methylglutaryl-CoA hydro-lyase, EC 4.2.1.18
   Hydroxymethylglutaryl-CoA ⇌ trans-3-methylglutaconyl-CoA(5-) + H2O  (cytosol)
   Genes: W7282_RS0108660

18. (2R,3S)-3-methylmalate:NAD+ oxidoreductase
   D-erythro-3-Methylmalate + NAD+ → 2-Oxobutanoate + CO2 + NADH  (cytosol)
   Genes: 981329.3.638.peg

19. (S)-2-Aceto-2-hydroxybutanoate pyruvate-lyase (carboxylating), EC 2.2.1.6
   2-Oxobutanoate + Hydroxy ethyl Thiamin diphosphate ⇌ (S)-2-Aceto-2-hydroxybutanoate + Thiamine diphosphate  (cytosol)
   Genes: 981329.3.824_6.peg or 981329.3.825_7.peg

20. (S)-2-Aceto-2-hydroxybutanoate isomerase, EC 1.1.1.86, 5.4.99.3
   (S)-2-Aceto-2-hydroxybutanoate ⇌ (R)-3-Hydroxy-3-methyl-2-oxopentanoate  (cytosol)
   Genes: W7282_RS0104255

21. (R)-2,3-Dihydroxy-3-methylpentanoate:NADP+ oxidoreductase, EC 1.1.1.86
   (R)-2,3-Dihydroxy-3-methylpentanoate + NADP+ ⇌ (R)-3-Hydroxy-3-methyl-2-oxopentanoate + H+ + NADPH  (cytosol)
   Genes: W7282_RS0104255

22. ketol-acid reductoisomerase (2-Acetolactate), EC 1.1.1.86
   (S)-2-Aceto-2-hydroxybutanoate + H+ + NADPH ⇌ (R)-2,3-Dihydroxy-3-methylpentanoate + NADP+  (cytosol)
   Genes: 981329.3.826.peg

23. Dihydroxy-acid dehydratase (2,3-dihydroxy-3-methylpentanoate), EC 4.2.1.9
   (R)-2,3-Dihydroxy-3-methylpentanoate → 3-methyl-2-oxopentanoate + H2O  (cytosol)
   Genes: 981329.3.420.peg

24. pyruvatethiamin diphosphate acetaldehydetransferase, EC 2.2.1.6
   H+ + Pyruvate + Thiamine diphosphate → CO2 + Hydroxy ethyl Thiamin diphosphate  (cytosol)
   Genes: W7282_RS0109820 or (W7282_RS0104245 and W7282_RS0104250) or W7282_RS0101505

25. 2-Acetolactate pyruvate-lyase (carboxylating), EC 2.2.1.6
   (S)-2-Acetolactate + Thiamine diphosphate ⇌ Hydroxy ethyl Thiamin diphosphate + Pyruvate  (cytosol)
   Genes: 981329.3.824_6.peg or 981329.3.825_7.peg

26. Lipoamide synthase, EC 1.2.4.1
   S-Acetyldihydrolipoamide + Thiamine diphosphate → Hydroxy ethyl Thiamin diphosphate + lipoamide  (cytosol)
   Genes: W7282_RS0101505

27. 3-isopropylmalate dehydrogenase (EC 1.1.1.85)
   3-Carboxy-2-hydroxy-4-methylpentanoate + NAD+ ⇌ 3-Carboxy-4-methyl-2-oxopentanoate + H+ + NADH  (cytosol)
   Genes: 981329.3.638.peg

28. 2-Oxo-4-methyl-3-carboxypentanoate decarboxylation, EC 1.1.1.85
   3-Carboxy-4-methyl-2-oxopentanoate + H+ → 4-methyl-2-oxopentanoate + CO2  (cytosol)

29. 3-isopropylmalate dehydratase, EC 4.2.1.33
   3-Carboxy-2-hydroxy-4-methylpentanoate ⇌ 2-Isopropylmaleate + H2O  (cytosol)
   Genes: 981329.3.640_16.peg or 981329.3.641_15.peg

30. 2-isopropylmalate hydratase, EC 4.2.1.33
   2-Isopropylmaleate + H2O ⇌ 3-Carboxy-3-hydroxy-4-methylpentanoate  (cytosol)
   Genes: 981329.3.640_16.peg or 981329.3.641_15.peg

31. ketol-acid reductoisomerase (2,3-dihydroxy-3-methylbutanoate), EC 1.1.1.86
   (R)-2,3-Dihydroxy-3-methylbutanoate + NADP+ ⇌ (S)-2-Acetolactate + H+ + NADPH  (cytosol)
   Genes: 981329.3.826.peg

32. (S)-2-Acetolactate isomerase, EC 5.4.99.3, 1.1.1.86
   (S)-2-Acetolactate ⇌ 2-Oxo-3-hydroxyisovalerate  (cytosol)
   Genes: 981329.3.826.peg

33. ketol-acid reductoisomerase (2,3-dihydroxy-3-methylbutanoate), EC 1.1.1.86
   (R)-2,3-Dihydroxy-3-methylbutanoate + NADP+ ⇌ 2-Oxo-3-hydroxyisovalerate + H+ + NADPH  (cytosol)
   Genes: 981329.3.826.peg

34. 2-Methylacetyl-CoA thiolase, EC 2.3.1.16
   2-methylacetoacetyl-CoA(4-) + CoA → Acetyl-CoA + Propanoyl-CoA  (cytosol)
   Genes: W7282_RS0103860 or W7282_RS0114580 or W7282_RS0112200 or W7282_RS20300 or W7282_RS0114535

35. methylmalonate-semialdehyde dehydrogenase (malonic semialdehyde), EC 1.2.1.27
   CoA + 3-oxopropanoate + NAD+ → Acetyl-CoA + CO2 + NADH  (cytosol)
   Genes: W7282_RS0105070 or W7282_RS0109620

36. 3-oxoacid CoA-transferase (Succinyl-CoA: acetoacetate), EC 2.8.3.5
   Acetoacetate + Succinyl-CoA → Acetoacetyl-CoA + Succinate  (cytosol)

Genes: W7282_RS0104255, W7282_RS0116015, W7282_RS0117080, W7282_RS0105095, 981329.3.756.peg, 981329.3.824_6.peg, 981329.3.825_7.peg, W7282_RS0109820, W7282_RS0104245, W7282_RS0104250, W7282_RS0101505, W7282_RS0105125, W7282_RS0107515, W7282_RS0117210, W7282_RS0101035, W7282_RS0111680, W7282_RS0115820, W7282_RS0105085, W7282_RS0111510, W7282_RS0108785, W7282_RS0108055, W7282_RS0108650, 981329.3.826.peg, 981329.3.420.peg, W7282_RS0105075, W7282_RS0103855, W7282_RS0114585, W7282_RS0108060, W7282_RS0108740, 981329.3.1364_18.peg, 981329.3.638.peg, 981329.3.640_16.peg, 981329.3.641_15.peg, W7282_RS0103860, W7282_RS0114580, W7282_RS0112200, W7282_RS20300, W7282_RS0114535, W7282_RS0108665, W7282_RS0108655, W7282_RS0108660, W7282_RS0105070, W7282_RS0109620